Biosynthesis of amino acids - Anaeromyxobacter dehalogenans 2CP-C
KEGG pathway ade01230
Organism: Anaeromyxobacter dehalogenans 2CP-C (Prokaryotes > Bacteria > Myxococcota > Anaeromyxobacter)
Projected from a reference pathway through KEGG orthologs, so not all of it need apply to this organism.
Class: Pathway map

[Valine/isoleucine biosynthesis, pyruvate => valine / 2-oxobutanoate => isoleucine (module M00019, complete in this genome)]
1. Pyruvate => (S)-2-Acetolactate. (S)-2-Acetolactate + CO2 <=> 2 Pyruvate (R00226, EC 2.2.1.6). Catalysed by acetolactate synthase I/II/III large subunit: Adeh_1978; acetolactate synthase I/III small subunit: Adeh_1977.
2. (S)-2-Acetolactate <=> 3-Hydroxy-3-methyl-2-oxobutanoic acid (R05071, EC 1.1.1.86). Catalysed by ketol-acid reductoisomerase: Adeh_1976.
3. 3-Hydroxy-3-methyl-2-oxobutanoic acid => (R)-2,3-Dihydroxy-3-methylbutanoate. (R)-2,3-Dihydroxy-3-methylbutanoate + NADP+ <=> 3-Hydroxy-3-methyl-2-oxobutanoic acid + NADPH + H+ (R04440, EC 1.1.1.86). Catalysed by ketol-acid reductoisomerase: Adeh_1976.
* Alternative to steps 2-3: (S)-2-Acetolactate => (R)-2,3-Dihydroxy-3-methylbutanoate. (R)-2,3-Dihydroxy-3-methylbutanoate + NADP+ <=> (S)-2-Acetolactate + NADPH + H+ (R04439, EC 1.1.1.86). Catalysed by ketol-acid reductoisomerase: Adeh_1976.
4. (R)-2,3-Dihydroxy-3-methylbutanoate => 3-Methyl-2-oxobutanoic acid. (R)-2,3-Dihydroxy-3-methylbutanoate <=> 3-Methyl-2-oxobutanoic acid + H2O (R04441, EC 4.2.1.9). Catalysed by dihydroxy-acid dehydratase: Adeh_4111.
5. 3-Methyl-2-oxobutanoic acid <=> L-Valine. L-Valine + 2-Oxoglutarate <=> 3-Methyl-2-oxobutanoic acid + L-Glutamate (R01214, EC 2.6.1.42). Catalysed by branched-chain amino acid aminotransferase: Adeh_1052, Adeh_2654, Adeh_3428.
6. New starting compound: 2-Oxobutanoate => (S)-2-Aceto-2-hydroxybutanoate. Pyruvate + 2-Oxobutanoate <=> (S)-2-Aceto-2-hydroxybutanoate + CO2 (R08648, EC 2.2.1.6). Catalysed by acetolactate synthase I/II/III large subunit: Adeh_1978; acetolactate synthase I/III small subunit: Adeh_1977.
7. (S)-2-Aceto-2-hydroxybutanoate <=> (R)-3-Hydroxy-3-methyl-2-oxopentanoate (R05069, EC 1.1.1.86). Catalysed by ketol-acid reductoisomerase: Adeh_1976.
8. (R)-3-Hydroxy-3-methyl-2-oxopentanoate => (R)-2,3-Dihydroxy-3-methylpentanoate. (R)-2,3-Dihydroxy-3-methylpentanoate + NADP+ <=> (R)-3-Hydroxy-3-methyl-2-oxopentanoate + NADPH + H+ (R05068, EC 1.1.1.86). Catalysed by ketol-acid reductoisomerase: Adeh_1976.
9. (R)-2,3-Dihydroxy-3-methylpentanoate => (S)-3-Methyl-2-oxopentanoic acid. (R)-2,3-Dihydroxy-3-methylpentanoate <=> (S)-3-Methyl-2-oxopentanoic acid + H2O (R05070, EC 4.2.1.9). Catalysed by dihydroxy-acid dehydratase: Adeh_4111.
10. (S)-3-Methyl-2-oxopentanoic acid <=> L-Isoleucine. L-Isoleucine + 2-Oxoglutarate <=> (S)-3-Methyl-2-oxopentanoic acid + L-Glutamate (R02199, EC 2.6.1.42). Catalysed by branched-chain amino acid aminotransferase: Adeh_1052, Adeh_2654, Adeh_3428.

[Lysine biosynthesis, succinyl-DAP pathway, aspartate => lysine (module M00016, complete in this genome)]
1. L-Aspartate => 4-Phospho-L-aspartate. ATP + L-Aspartate <=> ADP + 4-Phospho-L-aspartate (R00480, EC 2.7.2.4). Catalysed by aspartate kinase: Adeh_1815, Adeh_3589.
2. 4-Phospho-L-aspartate => L-Aspartate 4-semialdehyde. L-Aspartate 4-semialdehyde + Orthophosphate + NADP+ <=> 4-Phospho-L-aspartate + NADPH + H+ (R02291, EC 1.2.1.11). Catalysed by aspartate-semialdehyde dehydrogenase: Adeh_0382, Adeh_3578.
3. L-Aspartate 4-semialdehyde => (2S,4S)-4-Hydroxy-2,3,4,5-tetrahydrodipicolinate. L-Aspartate 4-semialdehyde + Pyruvate <=> (2S,4S)-4-Hydroxy-2,3,4,5-tetrahydrodipicolinate + H2O (R10147, EC 4.3.3.7). Catalysed by 4-hydroxy-tetrahydrodipicolinate synthase: Adeh_4069.
4. (2S,4S)-4-Hydroxy-2,3,4,5-tetrahydrodipicolinate => 2,3,4,5-Tetrahydrodipicolinate. 2,3,4,5-Tetrahydrodipicolinate + NAD+ + H2O <=> (2S,4S)-4-Hydroxy-2,3,4,5-tetrahydrodipicolinate + NADH + H+ (R04198, EC 1.17.1.8). Catalysed by 4-hydroxy-tetrahydrodipicolinate reductase: Adeh_4068. Alternatively: 2,3,4,5-Tetrahydrodipicolinate + NADP+ + H2O <=> (2S,4S)-4-Hydroxy-2,3,4,5-tetrahydrodipicolinate + NADPH + H+ (R04199, EC 1.17.1.8). Catalysed by 4-hydroxy-tetrahydrodipicolinate reductase: Adeh_4068.
5. 2,3,4,5-Tetrahydrodipicolinate => N-Succinyl-2-L-amino-6-oxoheptanedioate. Succinyl-CoA + 2,3,4,5-Tetrahydrodipicolinate + H2O <=> CoA + N-Succinyl-2-L-amino-6-oxoheptanedioate (R04365, EC 2.3.1.117). Catalysed by 2,3,4,5-tetrahydropyridine-2,6-dicarboxylate N-succinyltransferase: Adeh_3829.
6. N-Succinyl-2-L-amino-6-oxoheptanedioate => N-Succinyl-LL-2,6-diaminoheptanedioate. N-Succinyl-LL-2,6-diaminoheptanedioate + 2-Oxoglutarate <=> N-Succinyl-2-L-amino-6-oxoheptanedioate + L-Glutamate (R04475, EC 2.6.1.17). Catalysed by acetylornithine/N-succinyldiaminopimelate aminotransferase: Adeh_2692; N-succinyldiaminopimelate aminotransferase: Adeh_3083.
7. N-Succinyl-LL-2,6-diaminoheptanedioate => LL-2,6-Diaminoheptanedioate. N-Succinyl-LL-2,6-diaminoheptanedioate + H2O <=> Succinate + LL-2,6-Diaminoheptanedioate (R02734, EC 3.5.1.18). Catalysed by succinyl-diaminopimelate desuccinylase: Adeh_3828.
8. LL-2,6-Diaminoheptanedioate <=> meso-2,6-Diaminoheptanedioate (R02735, EC 5.1.1.7). Catalysed by diaminopimelate epimerase: Adeh_0570.
9. meso-2,6-Diaminoheptanedioate => L-Lysine. meso-2,6-Diaminoheptanedioate <=> L-Lysine + CO2 (R00451, EC 4.1.1.20). Catalysed by diaminopimelate decarboxylase: Adeh_4070.

[Tryptophan biosynthesis, chorismate => tryptophan (module M00023, complete in this genome)]
1. Chorismate => Anthranilate. Chorismate + Ammonia <=> Anthranilate + Pyruvate + H2O (R00985, EC 4.1.3.27). Catalysed by anthranilate synthase component I: Adeh_4052; anthranilate synthase component II: Adeh_4053. Alternatively: Chorismate + L-Glutamine <=> Anthranilate + Pyruvate + L-Glutamate (R00986, EC 4.1.3.27). Catalysed by anthranilate synthase component I: Adeh_4052; anthranilate synthase component II: Adeh_4053.
2. Anthranilate => N-(5-Phospho-D-ribosyl)anthranilate. N-(5-Phospho-D-ribosyl)anthranilate + Diphosphate <=> Anthranilate + 5-Phospho-alpha-D-ribose 1-diphosphate (R01073, EC 2.4.2.18). Catalysed by anthranilate phosphoribosyltransferase: Adeh_4054.
3. N-(5-Phospho-D-ribosyl)anthranilate <=> 1-(2-Carboxyphenylamino)-1-deoxy-D-ribulose 5-phosphate (R03509, EC 5.3.1.24). Catalysed by phosphoribosylanthranilate isomerase: Adeh_4056.
4. 1-(2-Carboxyphenylamino)-1-deoxy-D-ribulose 5-phosphate => Indoleglycerol phosphate. 1-(2-Carboxyphenylamino)-1-deoxy-D-ribulose 5-phosphate <=> Indoleglycerol phosphate + CO2 + H2O (R03508, EC 4.1.1.48). Catalysed by indole-3-glycerol phosphate synthase: Adeh_4055.
5. Indoleglycerol phosphate => L-Tryptophan. L-Serine + Indoleglycerol phosphate <=> L-Tryptophan + D-Glyceraldehyde 3-phosphate + H2O (R02722, EC 4.2.1.20). Catalysed by tryptophan synthase alpha chain: Adeh_4058; tryptophan synthase beta chain: Adeh_4057; tryptophan synthase beta chain: Adeh_3748.

[Ornithine biosynthesis, glutamate => ornithine (module M00028, complete in this genome)]
1. L-Glutamate => N-Acetyl-L-glutamate. Acetyl-CoA + L-Glutamate <=> CoA + N-Acetyl-L-glutamate (R00259, EC 2.3.1.1). Catalysed by amino-acid N-acetyltransferase: Adeh_1022; glutamate N-acetyltransferase / amino-acid N-acetyltransferase: Adeh_0587, Adeh_1156.
2. N-Acetyl-L-glutamate => N-Acetyl-L-glutamate 5-phosphate. ATP + N-Acetyl-L-glutamate <=> ADP + N-Acetyl-L-glutamate 5-phosphate (R02649, EC 2.7.2.8). Catalysed by acetylglutamate kinase: Adeh_0172.
3. N-Acetyl-L-glutamate 5-phosphate => N-Acetyl-L-glutamate 5-semialdehyde. N-Acetyl-L-glutamate 5-semialdehyde + Orthophosphate + NADP+ <=> N-Acetyl-L-glutamate 5-phosphate + NADPH + H+ (R03443, EC 1.2.1.38). Catalysed by N-acetyl-gamma-glutamyl-phosphate reductase: Adeh_0588.
4. N-Acetyl-L-glutamate 5-semialdehyde => N-Acetylornithine. N-Acetylornithine + 2-Oxoglutarate <=> N-Acetyl-L-glutamate 5-semialdehyde + L-Glutamate (R02283, EC 2.6.1.11). Catalysed by acetylornithine/N-succinyldiaminopimelate aminotransferase: Adeh_2692.
5. N-Acetylornithine => L-Ornithine. N-Acetylornithine + H2O <=> Acetate + L-Ornithine (R00669, EC 3.5.1.16). Catalysed by acetylornithine deacetylase: Adeh_0568. Alternatively: N-Acetylornithine + L-Glutamate <=> L-Ornithine + N-Acetyl-L-glutamate (R02282, EC 2.3.1.35). Catalysed by glutamate N-acetyltransferase / amino-acid N-acetyltransferase: Adeh_0587, Adeh_1156.

[Glycolysis, core module involving three-carbon compounds (module M00002, complete in this genome)]
1. Glycerone phosphate <=> D-Glyceraldehyde 3-phosphate. D-Glyceraldehyde 3-phosphate <=> Glycerone phosphate (R01015, EC 5.3.1.1). Catalysed by triosephosphate isomerase (TIM): Adeh_1532.
2. D-Glyceraldehyde 3-phosphate <=> 3-Phospho-D-glyceroyl phosphate. D-Glyceraldehyde 3-phosphate + Orthophosphate + NAD+ <=> 3-Phospho-D-glyceroyl phosphate + NADH + H+ (R01061, EC 1.2.1.12). Catalysed by glyceraldehyde 3-phosphate dehydrogenase (phosphorylating): Adeh_1530.
3. 3-Phospho-D-glyceroyl phosphate <=> 3-Phospho-D-glycerate. ATP + 3-Phospho-D-glycerate <=> ADP + 3-Phospho-D-glyceroyl phosphate (R01512, EC 2.7.2.3). Catalysed by phosphoglycerate kinase: Adeh_1531.
4. 3-Phospho-D-glycerate <=> 2-Phospho-D-glycerate. 2-Phospho-D-glycerate <=> 3-Phospho-D-glycerate (R01518, EC 5.4.2.12). Catalysed by 2,3-bisphosphoglycerate-independent phosphoglycerate mutase: Adeh_0235, Adeh_2477.
5. 2-Phospho-D-glycerate <=> Phosphoenolpyruvate. 2-Phospho-D-glycerate <=> Phosphoenolpyruvate + H2O (R00658, EC 4.2.1.11). Catalysed by enolase 1/2/3: Adeh_1642.
6. Phosphoenolpyruvate => Pyruvate. ATP + Pyruvate <=> ADP + Phosphoenolpyruvate (R00200, EC 2.7.1.40). Catalysed by pyruvate kinase: Adeh_4234.

[Threonine biosynthesis, aspartate => homoserine => threonine (module M00018, complete in this genome)]
1. L-Aspartate => 4-Phospho-L-aspartate. Reaction R00480 (Adeh_1815, Adeh_3589), as in step 1 of module M00016.
2. 4-Phospho-L-aspartate => L-Aspartate 4-semialdehyde. Reaction R02291 (Adeh_0382, Adeh_3578), as in step 2 of module M00016.
3. L-Aspartate 4-semialdehyde => L-Homoserine. L-Homoserine + NAD+ <=> L-Aspartate 4-semialdehyde + NADH + H+ (R01773, EC 1.1.1.3). Catalysed by homoserine dehydrogenase: Adeh_1638, Adeh_3931. Alternatively: L-Homoserine + NADP+ <=> L-Aspartate 4-semialdehyde + NADPH + H+ (R01775, EC 1.1.1.3). Catalysed by homoserine dehydrogenase: Adeh_1638, Adeh_3931.
4. L-Homoserine => O-Phospho-L-homoserine. ATP + L-Homoserine <=> ADP + O-Phospho-L-homoserine (R01771, EC 2.7.1.39). Catalysed by homoserine kinase type II: Adeh_3331.
5. O-Phospho-L-homoserine => L-Threonine. O-Phospho-L-homoserine + H2O <=> L-Threonine + Orthophosphate (R01466, EC 4.2.3.1). Catalysed by threonine synthase: Adeh_1723.

[Pentose phosphate pathway, non-oxidative phase, fructose-6P => ribose-5P (module M00007, complete in this genome)]
1. D-Fructose 6-phosphate + D-Glyceraldehyde 3-phosphate <=> D-Erythrose 4-phosphate + D-Xylulose 5-phosphate (R01067, EC 2.2.1.1). Catalysed by transketolase: Adeh_0289.
2. D-Erythrose 4-phosphate + D-Fructose 6-phosphate <=> Sedoheptulose 7-phosphate + D-Glyceraldehyde 3-phosphate. Sedoheptulose 7-phosphate + D-Glyceraldehyde 3-phosphate <=> D-Erythrose 4-phosphate + D-Fructose 6-phosphate (R08575, EC 2.2.1.2). Catalysed by transaldolase: Adeh_4063.
3. Sedoheptulose 7-phosphate + D-Glyceraldehyde 3-phosphate <=> D-Ribose 5-phosphate + D-Xylulose 5-phosphate (R01641, EC 2.2.1.1). Catalysed by transketolase: Adeh_0289.
4. D-Xylulose 5-phosphate <=> D-Ribulose 5-phosphate. D-Ribulose 5-phosphate <=> D-Xylulose 5-phosphate (R01529, EC 5.1.3.1). Catalysed by ribulose-phosphate 3-epimerase: Adeh_3971.
5. D-Ribulose 5-phosphate <=> D-Ribose 5-phosphate. D-Ribose 5-phosphate <=> D-Ribulose 5-phosphate (R01056, EC 5.3.1.6). Catalysed by ribose 5-phosphate isomerase B: Adeh_2745.

[Citrate cycle, first carbon oxidation, oxaloacetate => 2-oxoglutarate (module M00010, complete in this genome)]
1. Oxaloacetate + Acetyl-CoA => Citrate. Citrate + CoA <=> Acetyl-CoA + H2O + Oxaloacetate (R00351, EC 2.3.3.1). Catalysed by citrate synthase: Adeh_3670.
2. Citrate => Isocitrate. Citrate <=> cis-Aconitate + H2O (R01325, EC 4.2.1.3). Catalysed by aconitate hydratase: Adeh_3665; aconitate hydratase 2 / 2-methylisocitrate dehydratase: Adeh_1179. Then: Isocitrate <=> cis-Aconitate + H2O (R01900, EC 4.2.1.3). Catalysed by aconitate hydratase: Adeh_3665; aconitate hydratase 2 / 2-methylisocitrate dehydratase: Adeh_1179. Alternatively: Citrate <=> Isocitrate (R01324, EC 4.2.1.3). Catalysed by aconitate hydratase: Adeh_3665; aconitate hydratase 2 / 2-methylisocitrate dehydratase: Adeh_1179.
3. Isocitrate => 2-Oxoglutarate. Isocitrate + NADP+ <=> Oxalosuccinate + NADPH + H+ (R01899, EC 1.1.1.42). Catalysed by isocitrate dehydrogenase: Adeh_1625, Adeh_2227. Then: Oxalosuccinate <=> 2-Oxoglutarate + CO2 (R00268, EC 1.1.1.42). Catalysed by isocitrate dehydrogenase: Adeh_1625, Adeh_2227. Alternatively: Isocitrate + NADP+ <=> 2-Oxoglutarate + CO2 + NADPH + H+ (R00267, EC 1.1.1.42). Catalysed by isocitrate dehydrogenase: Adeh_1625, Adeh_2227.

[Proline biosynthesis, glutamate => proline (module M00015, complete in this genome)]
1. L-Glutamate => L-Glutamyl 5-phosphate. ATP + L-Glutamate <=> ADP + L-Glutamyl 5-phosphate (R00239, EC 2.7.2.11). Catalysed by glutamate 5-kinase: Adeh_0211.
2. L-Glutamyl 5-phosphate => L-Glutamate 5-semialdehyde. L-Glutamate 5-semialdehyde + Orthophosphate + NADP+ <=> L-Glutamyl 5-phosphate + NADPH + H+ (R03313, EC 1.2.1.41). Catalysed by glutamate-5-semialdehyde dehydrogenase: Adeh_0212.
3. L-Glutamate 5-semialdehyde => (S)-1-Pyrroline-5-carboxylate. L-Glutamate 5-semialdehyde <=> (S)-1-Pyrroline-5-carboxylate + H2O (R03314). Non-enzymatic.
4. (S)-1-Pyrroline-5-carboxylate => L-Proline. L-Proline + NADP+ <=> (S)-1-Pyrroline-5-carboxylate + NADPH + H+ (R01251, EC 1.5.1.2). Catalysed by pyrroline-5-carboxylate reductase: Adeh_2480.

[Arginine biosynthesis, ornithine => arginine (module M00844, complete in this genome)]
1. Carbamoyl phosphate + L-Ornithine => L-Citrulline. Carbamoyl phosphate + L-Ornithine <=> Orthophosphate + L-Citrulline (R01398, EC 2.1.3.3). Catalysed by ornithine carbamoyltransferase: Adeh_2691.
2. L-Citrulline + L-Aspartate => N-(L-Arginino)succinate. ATP + L-Citrulline + L-Aspartate <=> AMP + Diphosphate + N-(L-Arginino)succinate (R01954, EC 6.3.4.5). Catalysed by argininosuccinate synthase: Adeh_3085.
3. N-(L-Arginino)succinate => L-Arginine + Fumarate. N-(L-Arginino)succinate <=> Fumarate + L-Arginine (R01086, EC 4.3.2.1). Catalysed by argininosuccinate lyase: Adeh_4071.

[Cysteine biosynthesis, serine => cysteine (module M00021, complete in this genome)]
1. L-Serine => O-Acetyl-L-serine. L-Serine + Acetyl-CoA <=> O-Acetyl-L-serine + CoA (R00586, EC 2.3.1.30). Catalysed by serine O-acetyltransferase: Adeh_1281.
2. O-Acetyl-L-serine + Hydrogen sulfide => L-Cysteine. O-Acetyl-L-serine + Hydrogen sulfide <=> L-Cysteine + Acetate (R00897, EC 2.5.1.47). Catalysed by cysteine synthase: Adeh_1280, Adeh_2316, Adeh_2668.

[Cysteine biosynthesis, homocysteine + serine => cysteine (module M00338, complete in this genome)]
1. L-Serine + L-Homocysteine => L-Cystathionine. L-Serine + L-Homocysteine <=> L-Cystathionine + H2O (R01290, EC 4.2.1.22). Catalysed by cystathionine beta-synthase: Adeh_3300, Adeh_3706.
2. L-Cystathionine => L-Cysteine. L-Cystathionine + H2O <=> L-Cysteine + Ammonia + 2-Oxobutanoate (R01001, EC 4.4.1.1). Catalysed by cystathionine gamma-lyase: Adeh_3707.

[Methionine biosynthesis, aspartate => homoserine => methionine (module M00017, partly present)]
1. L-Aspartate => 4-Phospho-L-aspartate. Reaction R00480 (Adeh_1815, Adeh_3589), as in step 1 of module M00016.
2. 4-Phospho-L-aspartate => L-Aspartate 4-semialdehyde. Reaction R02291 (Adeh_0382, Adeh_3578), as in step 2 of module M00016.
3. L-Aspartate 4-semialdehyde => L-Homoserine. Reaction R01773 (Adeh_1638, Adeh_3931), as in step 3 of module M00018. Alternatively: Reaction R01775 (Adeh_1638, Adeh_3931), as in step 3 of module M00018.
4. L-Homoserine => O-Succinyl-L-homoserine. Succinyl-CoA + L-Homoserine <=> CoA + O-Succinyl-L-homoserine (R01777, EC 2.3.1.46). Catalysed by homoserine O-acetyltransferase/O-succinyltransferase: Adeh_1400.
5. O-Succinyl-L-homoserine => L-Cystathionine. O-Succinyl-L-homoserine + L-Cysteine <=> L-Cystathionine + Succinate (R03260, EC 2.5.1.48). Catalysed by cystathionine gamma-synthase: Adeh_2084, Adeh_3143.
6. From the product of step 3: L-Homoserine => O-Phospho-L-homoserine. Reaction R01771 (Adeh_3331), as in step 4 of module M00018.
7. O-Phospho-L-homoserine => L-Cystathionine. Reaction R13363. No gene is listed for this step.
8. L-Cystathionine => L-Homocysteine. Reaction R01286. No gene is listed for this step.
9. L-Homocysteine => L-Methionine. 5-Methyltetrahydrofolate + L-Homocysteine <=> Tetrahydrofolate + L-Methionine (R00946, EC 2.1.1.13). Catalysed by 5-methyltetrahydrofolate--homocysteine methyltransferase: Adeh_0085.

[Shikimate pathway, phosphoenolpyruvate + erythrose-4P => chorismate (module M00022, partly present)]
1. Phosphoenolpyruvate + D-Erythrose 4-phosphate => 2-Dehydro-3-deoxy-D-arabino-heptonate 7-phosphate. Phosphoenolpyruvate + D-Erythrose 4-phosphate + H2O <=> 2-Dehydro-3-deoxy-D-arabino-heptonate 7-phosphate + Orthophosphate (R01826, EC 2.5.1.54). Catalysed by 3-deoxy-7-phosphoheptulonate synthase: Adeh_2108, Adeh_2954; 3-deoxy-7-phosphoheptulonate synthase: Adeh_4059.
2. 2-Dehydro-3-deoxy-D-arabino-heptonate 7-phosphate => 3-Dehydroquinate. 2-Dehydro-3-deoxy-D-arabino-heptonate 7-phosphate <=> 3-Dehydroquinate + Orthophosphate (R03083, EC 4.2.3.4). Catalysed by 3-dehydroquinate synthase: Adeh_0188.
3. 3-Dehydroquinate => 3-Dehydroshikimate. 3-Dehydroquinate <=> 3-Dehydroshikimate + H2O (R03084, EC 4.2.1.10). Catalysed by 3-dehydroquinate dehydratase II: Adeh_0189.
4. 3-Dehydroshikimate => Shikimate. Reaction R02413. No gene is listed for this step.
5. Shikimate => Shikimate 3-phosphate. ATP + Shikimate <=> ADP + Shikimate 3-phosphate (R02412, EC 2.7.1.71). Catalysed by shikimate kinase: Adeh_0187.
6. Shikimate 3-phosphate => 5-O-(1-Carboxyvinyl)-3-phosphoshikimate. Phosphoenolpyruvate + Shikimate 3-phosphate <=> Orthophosphate + 5-O-(1-Carboxyvinyl)-3-phosphoshikimate (R03460, EC 2.5.1.19). Catalysed by 3-phosphoshikimate 1-carboxyvinyltransferase: Adeh_0184.
7. 5-O-(1-Carboxyvinyl)-3-phosphoshikimate => Chorismate. 5-O-(1-Carboxyvinyl)-3-phosphoshikimate <=> Chorismate + Orthophosphate (R01714, EC 4.2.3.5). Catalysed by chorismate synthase: Adeh_0186.

[Histidine biosynthesis, PRPP => histidine (module M00026, partly present)]
1. 5-Phospho-alpha-D-ribose 1-diphosphate => 1-(5-Phospho-D-ribosyl)-ATP. 1-(5-Phospho-D-ribosyl)-ATP + Diphosphate <=> ATP + 5-Phospho-alpha-D-ribose 1-diphosphate (R01071, EC 2.4.2.17). Catalysed by ATP phosphoribosyltransferase: Adeh_0363; ATP phosphoribosyltransferase regulatory subunit: Adeh_1264.
2. 1-(5-Phospho-D-ribosyl)-ATP => Phosphoribosyl-AMP. Reaction R04035. No gene is listed for this step.
3. Phosphoribosyl-AMP => 5-(5-Phospho-D-ribosylaminoformimino)-1-(5-phosphoribosyl)-imidazole-4-carboxamide. Reaction R04037. No gene is listed for this step.
4. 5-(5-Phospho-D-ribosylaminoformimino)-1-(5-phosphoribosyl)-imidazole-4-carboxamide <=> N-(5'-Phospho-D-1'-ribulosylformimino)-5-amino-1-(5''-phospho-D-ribosyl)-4-imidazolecarboxamide (R04640, EC 5.3.1.16). Catalysed by phosphoribosylformimino-5-aminoimidazole carboxamide ribotide isomerase: Adeh_0715.
5. N-(5'-Phospho-D-1'-ribulosylformimino)-5-amino-1-(5''-phospho-D-ribosyl)-4-imidazolecarboxamide => D-erythro-1-(Imidazol-4-yl)glycerol 3-phosphate. N-(5'-Phospho-D-1'-ribulosylformimino)-5-amino-1-(5''-phospho-D-ribosyl)-4-imidazolecarboxamide + L-Glutamine <=> D-erythro-1-(Imidazol-4-yl)glycerol 3-phosphate + 1-(5'-Phosphoribosyl)-5-amino-4-imidazolecarboxamide + L-Glutamate (R04558, EC 4.3.2.10). Catalysed by imidazole glycerol-phosphate synthase subunit HisF: Adeh_0716; imidazole glycerol-phosphate synthase subunit HisH: Adeh_0714.
6. D-erythro-1-(Imidazol-4-yl)glycerol 3-phosphate => 3-(Imidazol-4-yl)-2-oxopropyl phosphate. D-erythro-1-(Imidazol-4-yl)glycerol 3-phosphate <=> 3-(Imidazol-4-yl)-2-oxopropyl phosphate + H2O (R03457, EC 4.2.1.19). Catalysed by imidazoleglycerol-phosphate dehydratase: Adeh_0713.
7. 3-(Imidazol-4-yl)-2-oxopropyl phosphate => L-Histidinol phosphate. L-Histidinol phosphate + 2-Oxoglutarate <=> 3-(Imidazol-4-yl)-2-oxopropyl phosphate + L-Glutamate (R03243, EC 2.6.1.9). Catalysed by histidinol-phosphate aminotransferase: Adeh_4103.
8. L-Histidinol phosphate => L-Histidinol. L-Histidinol phosphate + H2O <=> L-Histidinol + Orthophosphate (R03013, EC 3.1.3.15). Catalysed by histidinol-phosphatase: Adeh_1287.
9. L-Histidinol => L-Histidinal. L-Histidinol + NAD+ <=> L-Histidinal + NADH + H+ (R03012, EC 1.1.1.23). Catalysed by histidinol dehydrogenase: Adeh_0712.
10. L-Histidinal => L-Histidine. L-Histidinal + H2O + NAD+ <=> L-Histidine + NADH + H+ (R01163, EC 1.1.1.23). Catalysed by histidinol dehydrogenase: Adeh_0712.

[Phenylalanine biosynthesis, chorismate => phenylpyruvate => phenylalanine (module M00024, partly present)]
1. Chorismate <=> Prephenate (R01715, EC 5.4.99.5). Catalysed by chorismate mutase: Adeh_0182.
2. Prephenate => Phenylpyruvate. Prephenate <=> Phenylpyruvate + H2O + CO2 (R01373, EC 4.2.1.51). Catalysed by prephenate dehydratase: Adeh_1779.
3. Phenylpyruvate => L-Phenylalanine. L-Phenylalanine + 2-Oxoglutarate <=> Phenylpyruvate + L-Glutamate (R00694, EC 2.6.1.1, 2.6.1.9). Catalysed by aspartate aminotransferase: Adeh_1731; histidinol-phosphate aminotransferase: Adeh_4103; aspartate aminotransferase: Adeh_0533, Adeh_2315.

[Isoleucine biosynthesis, pyruvate => 2-oxobutanoate (module M00535, partly present)]
1. Pyruvate => (R)-2-Methylmalate. Reaction R07399. No gene is listed for this step.
2. (R)-2-Methylmalate => 2-Methylmaleate. (R)-2-Methylmalate <=> 2-Methylmaleate + H2O (R03896, EC 4.2.1.35). Catalysed by 3-isopropylmalate/(R)-2-methylmalate dehydratase large subunit: Adeh_1980; 3-isopropylmalate/(R)-2-methylmalate dehydratase small subunit: Adeh_1979.
3. 2-Methylmaleate => D-erythro-3-Methylmalate. 2-Methylmaleate + H2O <=> D-erythro-3-Methylmalate (R03898, EC 4.2.1.35). Catalysed by 3-isopropylmalate/(R)-2-methylmalate dehydratase large subunit: Adeh_1980; 3-isopropylmalate/(R)-2-methylmalate dehydratase small subunit: Adeh_1979.
4. D-erythro-3-Methylmalate => 2-Oxobutanoate. 2-Oxobutanoate + CO2 + NADH + H+ <=> D-erythro-3-Methylmalate + NAD+ (R00994, EC 1.1.1.85). Catalysed by 3-isopropylmalate dehydrogenase: Adeh_2070.

[Serine biosynthesis, glycerate-3P => serine (module M00020, partly present)]
1. 3-Phospho-D-glycerate <=> 3-Phosphonooxypyruvate. 3-Phospho-D-glycerate + NAD+ <=> 3-Phosphonooxypyruvate + NADH + H+ (R01513, EC 1.1.1.95). Catalysed by D-3-phosphoglycerate dehydrogenase / 2-oxoglutarate reductase: Adeh_1262, Adeh_2960.
2. 3-Phosphonooxypyruvate <=> O-Phospho-L-serine. O-Phospho-L-serine + 2-Oxoglutarate <=> 3-Phosphonooxypyruvate + L-Glutamate (R04173, EC 2.6.1.52). Catalysed by phosphoserine aminotransferase: Adeh_2622.
3. O-Phospho-L-serine => L-Serine. Reaction R00582. No gene is listed for this step.

[Further reactions]
* N-Acetyl-L-citrulline => L-Citrulline. N-Acetyl-L-citrulline + H2O <=> Acetate + L-Citrulline (R09107, EC 3.5.1.16). Catalysed by acetylornithine deacetylase: Adeh_0568.
* L-Threonine => 2-Oxobutanoate. L-Threonine <=> 2-Oxobutanoate + Ammonia (R00996, EC 4.3.1.19). Catalysed by threonine dehydratase: Adeh_3448.
* L-Methionine => S-Adenosyl-L-methionine. Orthophosphate + Diphosphate + S-Adenosyl-L-methionine <=> ATP + L-Methionine + H2O (R00177, EC 2.5.1.6). Catalysed by S-adenosylmethionine synthetase: Adeh_0154.
* LysW-gamma-L-alpha-aminoadipyl 6-phosphate => LysW-gamma-L-alpha-aminoadipate 6-semialdehyde. LysW-gamma-L-alpha-aminoadipyl 6-phosphate + NADPH + H+ <=> LysW-gamma-L-alpha-aminoadipate 6-semialdehyde + NADP+ + Orthophosphate (R09777, EC 1.2.1.103). Catalysed by [amino group carrier protein]-6-phospho-L-2-aminoadipate/5-phospho-L-glutamate reductase: Adeh_0171.
* 2-Oxoglutarate + Acetyl-CoA => (R)-2-Hydroxybutane-1,2,4-tricarboxylate. Acetyl-CoA + H2O + 2-Oxoglutarate <=> (R)-2-Hydroxybutane-1,2,4-tricarboxylate + CoA (R00271, EC 2.3.3.14). Catalysed by homocitrate synthase: Adeh_1436.
* LysW-L-glutamyl 5-phosphate => LysW-L-glutamate 5-semialdehyde. LysW-L-glutamyl 5-phosphate + NADPH + H+ <=> LysW-L-glutamate 5-semialdehyde + NADP+ + Orthophosphate (R10931, EC 1.2.1.106). Catalysed by [amino group carrier protein]-6-phospho-L-2-aminoadipate/5-phospho-L-glutamate reductase: Adeh_0171.
* D-Fructose 6-phosphate <=> D-Fructose 1,6-bisphosphate. ATP + D-Fructose 6-phosphate <=> ADP + D-Fructose 1,6-bisphosphate (R00756, EC 2.7.1.11). Catalysed by ATP-dependent phosphofructokinase / diphosphate-dependent phosphofructokinase: Adeh_2085.
* D-Fructose 1,6-bisphosphate <=> D-Glyceraldehyde 3-phosphate. D-Fructose 1,6-bisphosphate <=> Glycerone phosphate + D-Glyceraldehyde 3-phosphate (R01068, EC 4.1.2.13). Catalysed by fructose-bisphosphate aldolase, class I: Adeh_2510.
* 3-(4-Hydroxyphenyl)pyruvate => L-Tyrosine. L-Tyrosine + 2-Oxoglutarate <=> 3-(4-Hydroxyphenyl)pyruvate + L-Glutamate (R00734, EC 2.6.1.1, 2.6.1.9). Catalysed by aspartate aminotransferase: Adeh_1731; histidinol-phosphate aminotransferase: Adeh_4103; aspartate aminotransferase: Adeh_0533, Adeh_2315.
* L-Arogenate => L-Phenylalanine. L-Arogenate <=> L-Phenylalanine + H2O + CO2 (R00691, EC 4.2.1.51). Catalysed by prephenate dehydratase: Adeh_1779.
* D-Ribose 5-phosphate => 5-Phospho-alpha-D-ribose 1-diphosphate. ATP + D-Ribose 5-phosphate <=> AMP + 5-Phospho-alpha-D-ribose 1-diphosphate (R01049, EC 2.7.6.1). Catalysed by ribose-phosphate pyrophosphokinase: Adeh_0121.
* Pyruvate => Oxaloacetate. ATP + Pyruvate + HCO3- <=> ADP + Orthophosphate + Oxaloacetate (R00344, EC 6.4.1.1). Catalysed by pyruvate carboxylase: Adeh_3015.
* 3-Methyl-2-oxobutanoic acid => alpha-Isopropylmalate. alpha-Isopropylmalate + CoA <=> Acetyl-CoA + 3-Methyl-2-oxobutanoic acid + H2O (R01213, EC 2.3.3.13). Catalysed by 2-isopropylmalate synthase: Adeh_1981, Adeh_2071, Adeh_3037.
* alpha-Isopropylmalate => (2R,3S)-3-Isopropylmalate. (2R,3S)-3-Isopropylmalate <=> alpha-Isopropylmalate (R10170, EC 4.2.1.33). Catalysed by 3-isopropylmalate/(R)-2-methylmalate dehydratase large subunit: Adeh_1980; 3-isopropylmalate/(R)-2-methylmalate dehydratase small subunit: Adeh_1979.
* (2R,3S)-3-Isopropylmalate => 4-Methyl-2-oxopentanoate. (2R,3S)-3-Isopropylmalate + NAD+ <=> 4-Methyl-2-oxopentanoate + CO2 + NADH + H+ (R10052, EC 1.1.1.85). Catalysed by 3-isopropylmalate dehydrogenase: Adeh_2070.
* L-Aspartate <=> Oxaloacetate. L-Aspartate + 2-Oxoglutarate <=> Oxaloacetate + L-Glutamate (R00355, EC 2.6.1.1). Catalysed by aspartate aminotransferase: Adeh_1731; aspartate aminotransferase: Adeh_0533, Adeh_2315.
* L-Aspartate => L-Asparagine. ATP + L-Aspartate + L-Glutamine + H2O <=> AMP + Diphosphate + L-Asparagine + L-Glutamate (R00578, EC 6.3.5.4). Catalysed by asparagine synthase (glutamine-hydrolysing): Adeh_2780, Adeh_2789.
* L-Glutamate => L-Glutamine. ATP + L-Glutamate + Ammonia <=> ADP + Orthophosphate + L-Glutamine (R00253, EC 6.3.1.2). Catalysed by glutamine synthetase: Adeh_4252.
* L-Glutamine => L-Glutamate. 2 L-Glutamate + NADP+ <=> L-Glutamine + 2-Oxoglutarate + NADPH + H+ (R00114, EC 1.4.1.13). Catalysed by glutamate synthase (NADPH) large chain: Adeh_0817; glutamate synthase (NADPH) small chain: Adeh_0818.
* L-Threonine <=> Glycine. L-Threonine <=> Glycine + Acetaldehyde (R00751, EC 4.1.2.48). Catalysed by threonine aldolase: Adeh_0942.
* Glycine <=> L-Serine. 5,10-Methylenetetrahydrofolate + Glycine + H2O <=> Tetrahydrofolate + L-Serine (R00945, EC 2.1.2.1). Catalysed by glycine hydroxymethyltransferase: Adeh_2744.
* L-Serine => Pyruvate. L-Serine <=> Pyruvate + Ammonia (R00220, EC 4.3.1.19). Catalysed by threonine dehydratase: Adeh_3448.
* (S)-1-Pyrroline-5-carboxylate => L-Proline. L-Proline + NAD+ <=> (S)-1-Pyrroline-5-carboxylate + NADH + H+ (R01248, EC 1.5.1.2). Catalysed by pyrroline-5-carboxylate reductase: Adeh_2480.
* O-Phospho-L-serine => L-Cysteine. O-Phospho-L-serine + Hydrogen sulfide <=> L-Cysteine + Orthophosphate (R07274, EC 2.5.1.47). Catalysed by cysteine synthase: Adeh_1280, Adeh_2316, Adeh_2668.
* L-Phenylalanine => L-Tyrosine. Tetrahydrobiopterin + L-Phenylalanine + Oxygen <=> Dihydrobiopterin + L-Tyrosine + H2O (R01795, EC 1.14.16.1). Catalysed by phenylalanine-4-hydroxylase: Adeh_2800.
* L-Histidinol => L-Histidine. L-Histidinol + 2 NAD+ + H2O <=> L-Histidine + 2 NADH + 2 H+ (R01158, EC 1.1.1.23). Catalysed by histidinol dehydrogenase: Adeh_0712.
* L-Leucine <=> 4-Methyl-2-oxopentanoate. L-Leucine + 2-Oxoglutarate <=> 4-Methyl-2-oxopentanoate + L-Glutamate (R01090, EC 2.6.1.42). Catalysed by branched-chain amino acid aminotransferase: Adeh_1052, Adeh_2654, Adeh_3428.

[Modules complete in this genome]
* Valine/isoleucine biosynthesis, pyruvate => valine / 2-oxobutanoate => isoleucine (M00019)
* Cysteine biosynthesis, serine => cysteine (M00021)
* Tryptophan biosynthesis, chorismate => tryptophan (M00023)
* Ornithine biosynthesis, glutamate => ornithine (M00028)
* Cysteine biosynthesis, homocysteine + serine => cysteine (M00338)
* Citrate cycle, first carbon oxidation, oxaloacetate => 2-oxoglutarate (M00010)
* Glycolysis, core module involving three-carbon compounds (M00002)
* PRPP biosynthesis, ribose-5P => PRPP (M00005)
* Pentose phosphate pathway, non-oxidative phase, fructose-6P => ribose-5P (M00007)
* Proline biosynthesis, glutamate => proline (M00015)
* Lysine biosynthesis, succinyl-DAP pathway, aspartate => lysine (M00016)
* Threonine biosynthesis, aspartate => homoserine => threonine (M00018)
* Isoleucine biosynthesis, threonine => 2-oxobutanoate => isoleucine (M00570)
* Leucine biosynthesis, 2-oxoisovalerate => 2-oxoisocaproate (M00432)
* Arginine biosynthesis, ornithine => arginine (M00844)
